Histidine metabolism in Actinomyces massiliensis 4401292
Subsystem of EMBL GEMs Actinomyces massiliensis 4401292, a genome-scale metabolic model of Actinomyces massiliensis 4401292. It holds 10 reactions and 11 genes.
The model file names no subsystems; reactions are grouped by the subsystem or pathway that their identifiers have in BiGG, VMH, KEGG or MetaCyc, so a group may be only a fragment of its pathway.

1. Phosphoribosylpyrophosphate synthetase, EC 2.7.6.1
   ATP + Alpha-D-Ribose 5-phosphate <=> AMP + H+ + 5-Phospho-alpha-D-ribose 1-diphosphate  (cytosol)
   Genes: WP_008731235.1

2. ATP phosphoribosyltransferase, EC 2.4.2.17
   ATP + 5-Phospho-alpha-D-ribose 1-diphosphate => Diphosphate + 1-(5-Phosphoribosyl)-ATP  (cytosol)
   Genes: WP_017195260.1

3. Phosphoribosyl-ATP pyrophosphatase, EC 3.6.1.31
   H2O + 1-(5-Phosphoribosyl)-ATP => H+ + Diphosphate + 1-(5-Phosphoribosyl)-AMP  (cytosol)
   Genes: WP_008732916.1

4. Phosphoribosyl-AMP cyclohydrolase, EC 3.5.4.19
   H2O + 1-(5-Phosphoribosyl)-AMP => 1-(5-Phosphoribosyl)-5-[(5-phosphoribosylamino)methylideneamino]imidazole-4-carboxamide  (cytosol)
   Genes: WP_008730332.1

5. 1-(5-phosphoribosyl)-5-[(5-phosphoribosylamino)methylideneamino)imidazole-4-carboxamide isomerase, EC 5.3.1.16
   1-(5-Phosphoribosyl)-5-[(5-phosphoribosylamino)methylideneamino]imidazole-4-carboxamide <=> 5-[(5-phospho-1-deoxyribulos-1-ylamino)methylideneamino]-1-(5-phosphoribosyl)imidazole-4-carboxamide  (cytosol)
   Genes: WP_017195068.1

6. Imidazole-glycerol-3-phosphate synthase, EC 4.1.3.-
   L-Glutamine + 5-[(5-phospho-1-deoxyribulos-1-ylamino)methylideneamino]-1-(5-phosphoribosyl)imidazole-4-carboxamide => 5-Amino-1-(5-Phospho-D-ribosyl)imidazole-4-carboxamide + D-erythro-1-(Imidazol-4-yl)glycerol 3-phosphate + L-Glutamate + H+  (cytosol)
   Genes: WP_017195320.1

7. Imidazoleglycerol-phosphate dehydratase, EC 4.2.1.19
   D-erythro-1-(Imidazol-4-yl)glycerol 3-phosphate => H2O + 3-(Imidazol-4-yl)-2-oxopropyl phosphate  (cytosol)
   Genes: WP_008731584.1

8. Histidinol-phosphate transaminase, EC 2.6.1.9
   L-Glutamate + 3-(Imidazol-4-yl)-2-oxopropyl phosphate => 2-Oxoglutarate + L-Histidinol phosphate  (cytosol)
   Genes: WP_017194272.1 or WP_017195064.1

9. Histidinol-phosphatase, EC 3.1.3.15
   H2O + L-Histidinol phosphate => L-Histidinol + Phosphate  (cytosol)
   Genes: WP_017195740.1

10. Histidinol dehydrogenase, EC 1.1.1.23
   H2O + L-Histidinol + 2 NAD+ => 3 H+ + L-Histidine + 2 NADH  (cytosol)
   Genes: WP_008731605.1

Genes: WP_017195260.1, WP_008731605.1, WP_017195740.1, WP_017194272.1, WP_017195064.1, WP_017195320.1, WP_008731584.1, WP_008730332.1, WP_008732916.1, WP_017195068.1, WP_008731235.1